Pyrimidine synthesis in Dietzia cinnamea P4
Subsystem of AGORA 1.03 Dietzia cinnamea P4, a genome-scale metabolic model of Dietzia cinnamea P4. It holds 11 reactions and 15 genes.

reaction | equation | compartment | EC | gene rule | PMID
CBPS: Carbamoyl-Phosphate Synthase (Glutamine-Hydrolysing) | 2 ATP + L-glutamine + Water + Bicarbonate → 2 ADP + Carbamoyl phosphate + L-glutamate(1-) + 2 proton + hydrogenphosphate | cytosol | 6.3.5.5 | g.28335.CDS.1410 | -
ASPCT: aspartate carbamoyltransferase | L-aspartate(1-) + Carbamoyl phosphate → N-Carbamoyl-L-aspartate + proton + hydrogenphosphate | cytosol | 2.1.3.2 | g.28335.CDS.2661 | -
DHORTS: Dihydroorotase | (S)-dihydroorotate + Water ⇌ N-Carbamoyl-L-aspartate + proton | cytosol | 3.5.2.3 | g.28335.CDS.2283 | -
CTPS2: CTP Synthase (Glutamine) | ATP + L-glutamine + Water + UTP → ADP + CTP + L-glutamate(1-) + 2 proton + hydrogenphosphate | cytosol | 6.3.4.2 | g.28335.CDS.1410 or g.28335.CDS.124 | -
DHORD2: dihydoorotic acid dehydrogenase (quinone8) | (S)-dihydroorotate + Ubiquinone-8 → Orotate + Ubiquinol-8 | cytosol | - | g.28335.CDS.1053 | -
OROTPT: Orotidine-5-phosphate pyrophosphate phosphoribosyltransferase | Orotate + 5-Phospho-alpha-D-ribose 1-diphosphate → Orotidine 5-phosphate + Diphosphate | cytosol | - | g.28335.CDS.1151 or g.28335.CDS.1796 | -
OMPDC: Orotidine-5-Phosphate Decarboxylase | proton + Orotidine 5-phosphate → carbon dioxide + UMP | cytosol | 4.1.1.23 | g.28335.CDS.2948 | -
DHORD5: dihydroorotic acid (menaquinone-8) | (S)-dihydroorotate + Menaquinone 8 → Menaquinol 8 + Orotate | cytosol | - | g.28335.CDS.1053 | -
TMDK2: thymidine kinase GTPThymidine | GTP + Thymidine → dTMP + GDP + proton | cytosol | - | - | -
URIK1: Uridine Kinase (ATP:Uridine) | ATP + Uridine → ADP + proton + UMP | cytosol | 2.7.1.213, 2.7.1.48 | - | -
YUMPS: yUMP synthetase | alpha-D-Ribose 5-phosphate + uracil ⇌ Water + Pseudouridine 5-phosphate | cytosol | - | (g.28335.CDS.2400 and g.28335.CDS.2219) or (unknown gene and g.28335.CDS.1656 and unknown gene and (g.28335.CDS.1476 or g.28335.CDS.1800) and g.28335.CDS.1658 and g.28335.CDS.2628) | -

Genes: g.28335.CDS.2661, g.28335.CDS.1410, g.28335.CDS.124, g.28335.CDS.1053, g.28335.CDS.2283, g.28335.CDS.2948, g.28335.CDS.1151, g.28335.CDS.1796, g.28335.CDS.2400, g.28335.CDS.2219, g.28335.CDS.1656, g.28335.CDS.1476, g.28335.CDS.1800, g.28335.CDS.1658, g.28335.CDS.2628